A KEGG organism pathway
Organism: Helicobacter pylori B8 (Prokaryotes > Bacteria > Campylobacterota > Helicobacter)
Genes are placed on KEGG's reference pathway by orthology. The organism may not use every step.

Reactions
1-Acyl-sn-glycerol 3-phosphate => Phosphatidate. Phosphatidate + CoA <=> 1-Acyl-sn-glycerol 3-phosphate + Acyl-CoA (R02241, EC 2.3.1.51). Catalysed by 1-acyl-sn-glycerol-3-phosphate acyltransferase: plsC (HPB8_131).
Acyl phosphate + sn-Glycerol 3-phosphate => 1-Acyl-sn-glycerol 3-phosphate. Acyl phosphate + sn-Glycerol 3-phosphate <=> 1-Acyl-sn-glycerol 3-phosphate + Orthophosphate (R12241, EC 2.3.1.275). Catalysed by acyl phosphate:glycerol-3-phosphate acyltransferase: ygiH (HPB8_20).
1,2-Diacyl-sn-glycerol => Phosphatidate. ATP + 1,2-Diacyl-sn-glycerol <=> ADP + Phosphatidate (R02240, EC 2.7.1.107). Catalysed by diacylglycerol kinase (ATP): dgkA (HPB8_901).
Glycerol <=> D-Glyceraldehyde. Glycerol + NADP+ <=> D-Glyceraldehyde + NADPH + H+ (R01041, EC 1.1.1.2). Catalysed by alcohol dehydrogenase (NADP+): adh (HPB8_400).
Acyl-[acyl-carrier protein] => Acyl phosphate. Acyl-[acyl-carrier protein] + Orthophosphate <=> Acyl phosphate + Acyl-carrier protein (R12240, EC 2.3.1.274). Catalysed by phosphate acyltransferase: plsX (HPB8_1366).

The pathway described above: Glycerolipid metabolism - Helicobacter pylori B8
KEGG pathway hpl00561
Class: Metabolism > Lipid metabolism
